One subsystem of Lactobacillus parafarraginis F0439 (Tjmoutinho/Lactobacillus), a genome-scale metabolic model of Lentilactobacillus parafarraginis F0439: 12 reactions and 14 genes.
The model file names no subsystems; reactions are grouped by the subsystem or pathway that their identifiers have in BiGG, VMH, KEGG or MetaCyc, so a group may be only a fragment of its pathway.

1. Shikimate:NADP+ 3-oxidoreductase, EC 1.1.1.25, 1.1.1.282
   NADP + Shikimate <=> NADPH + H+ + 3-Dehydroshikimate  (cytosol)
   Genes: 797515_._3_._peg_._735 or 797515_._3_._peg_._2760

2. 5-O-(1-Carboxyvinyl)-3-phosphoshikimate phosphate-lyase (chorismate-forming), EC 4.2.3.5
   5-O--1-Carboxyvinyl-3-phosphoshikimate => Phosphate + Chorismate  (cytosol)
   Genes: 797515_._3_._peg_._739

3. Chorismate pyruvate-lyase (amino-accepting), EC 4.1.3.27
   L-Glutamine + Chorismate => Pyruvate + L-Glutamate + H+ + Anthranilate  (cytosol)
   Genes: 797515_._3_._peg_._1792 and 797515_._3_._peg_._1793

4. N-(5-Phospho-D-ribosyl)anthranilate:pyrophosphate phosphoribosyl-transferase, EC 2.4.2.18
   Anthranilate + PRPP => PPi + H+ + N-5-phosphoribosyl-anthranilate  (cytosol)
   Genes: 797515_._3_._peg_._1902

5. N-(5-Phospho-beta-D-ribosyl)anthranilate ketol-isomerase, EC 5.3.1.24
   N-5-phosphoribosyl-anthranilate <=> 1-(2-carboxyphenylamino)-1-deoxyribulose 5-phosphate  (cytosol)
   Genes: 797515_._3_._peg_._1904

6. 1-(2-Carboxyphenylamino)-1-deoxy-D-ribulose-5-phosphate carboxy-lyase(cyclizing), EC 4.1.1.48
   H+ + 1-(2-carboxyphenylamino)-1-deoxyribulose 5-phosphate => H2O + CO2 + Indoleglycerol phosphate  (cytosol)
   Genes: 797515_._3_._peg_._1903

7. (1S,2R)-1-C-(indol-3-yl)glycerol 3-phosphate D-glyceraldehyde-3-phosphate-lyase, EC 4.1.2.8, 4.2.1.20
   Indoleglycerol phosphate <=> Glyceraldehyde3-phosphate + indol  (cytosol)
   Genes: 797515_._3_._peg_._1905 and 797515_._3_._peg_._1906

8. L-serine hydro-lyase (adding indole; L-tryptophan-forming), EC 4.2.1.122, 4.2.1.20
   L-Serine + indol => H2O + L-Tryptophan  (cytosol)
   Genes: 797515_._3_._peg_._1905 and 797515_._3_._peg_._1906

9. chorismate pyruvate-lyase (amino-accepting; anthranilate-forming), EC 4.1.3.27
   NH3 + Chorismate => H2O + Pyruvate + H+ + Anthranilate  (cytosol)
   Genes: 797515_._3_._peg_._1792 and 797515_._3_._peg_._1793

10. Phosphoenolpyruvate:D-erythrose-4-phosphate C-(1-carboxyvinyl)transferase (phosphate hydrolysing, 2-carboxy-2-oxoethyl-forming), EC 2.5.1.54, 4.1.2.15
   H2O + Phosphoenolpyruvate + D-Erythrose4-phosphate => Phosphate + DAHP  (cytosol)
   Genes: 797515_._3_._peg_._1794

11. 2-Dehydro-3-deoxy-D-arabino-heptonate 7-phosphate phosphate-lyase (cyclyzing), EC 4.2.3.4
   DAHP => Phosphate + 5-Dehydroquinate  (cytosol)
   Genes: 797515_._3_._peg_._1795

12. 3-Dehydroquinate hydro-lyase, EC 4.2.1.10
   5-Dehydroquinate => H2O + 3-Dehydroshikimate  (cytosol)
   Genes: 797515_._3_._peg_._2763 or 797515_._3_._peg_._745

Subsystem: Phenylalanine, tyrosine and tryptophan biosynthesis